Cardiolipin Biosynthesis CL(18:2(9Z,12Z)/20:5(5Z,8Z,11Z,14Z,17Z)/14:0/22:5(7Z,10Z,13Z,16Z,19Z)) (SMP0218311)

Organism: Homo sapiens
Category: Metabolic

Summary
Cardiolipin (CL) is an important component of the inner mitochondrial membrane where it constitutes about 20% of the total lipid composition. It is essential for the optimal function of numerous enzymes that are involved in mitochondrial energy metabolism (Wikipedia). Cardiolipin biosynthesis occurs mainly in the mitochondria, but there also exists an alternative synthesis route for CDP-diacylglycerol that takes place in the endoplasmic reticulum. This second route may supplement this pathway. All membrane-localized enzymes are coloured dark green in the image. First, dihydroxyacetone phosphate (or glycerone phosphate) from glycolysis is used by the cytosolic enzyme glycerol-3-phosphate dehydrogenase [NAD(+)] to synthesize sn-glycerol 3-phosphate. Second, the mitochondrial outer membrane enzyme glycerol-3-phosphate acyltransferase esterifies an acyl-group to the sn-1 position of sn-glycerol 3-phosphate to form 1-acyl-sn-glycerol 3-phosphate (lysophosphatidic acid or LPA). Third, the enzyme 1-acyl-sn-glycerol-3-phosphate acyltransferase converts LPA into phosphatidic acid (PA or 1,2-diacyl-sn-glycerol 3-phosphate) by esterifying an acyl-group to the sn-2 position of the glycerol backbone. PA is then transferred to the inner mitochondrial membrane to continue cardiolipin synthesis. Fourth, magnesium-dependent phosphatidate cytidylyltransferase catalyzes the conversion of PA into CDP-diacylglycerol. Fifth, CDP-diacylglycerol--glycerol-3-phosphate 3-phosphatidyltransferase synthesizes phosphatidylglycerophosphate (PGP). Sixth, phosphatidylglycerophosphatase and protein-tyrosine phosphatase dephosphorylates PGP to form phosphatidylglycerol (PG). Last, cardiolipin synthase catalyzes the synthesis of cardiolipin by transferring a phosphatidyl group from a second CDP-diacylglycerol to PG. It requires a divalent metal cation cofactor.

References
PMID 16678169, PMID 21173190, PMID 22409430, PMID 18238778, PMID 24549054, PMID 7772607, PMID 14702039, PMID 17974005